Sulfur metabolism in Clostridium botulinum Bf
Subsystem of AGORA2 Clostridium botulinum Bf, a genome-scale metabolic model of Clostridium botulinum Bf, version 2.01. It holds 3 reactions and 10 genes.

1. Thioredoxin reductase (EC 1.8.1.9) (TRDRr)
   H+ + NADPH + Oxidized thioredoxin ⇌ NADP+ + Reduced thioredoxin  (cytosol)
   Genes: g.1519.peg.717 or g.1519.peg.3889 or g.1519.peg.155

2. Thiosulfate thiol sulfurtransferase (TSULST)
   2 Reduced glutathione + thiosulfate(2-) ⇌ Oxidized glutathione + Hydrogen sulfide + Sulfite  (cytosol)
   Genes: g.1519.peg.202 or g.1519.peg.503 or g.1519.peg.1492 or g.1519.peg.2966

3. sulfite reductase (NADPH2) (SULRi), EC 1.8.1.2
   5 H+ + 3 NADPH + Sulfite → 3 H2O + Hydrogen sulfide + 3 NADP+  (cytosol)
   Genes: 445336.4.peg.1567 and 445336.4.peg.1568 and 445336.4.peg.1569

Genes: 445336.4.peg.1567, 445336.4.peg.1568, 445336.4.peg.1569, g.1519.peg.717, g.1519.peg.3889, g.1519.peg.155, g.1519.peg.202, g.1519.peg.503, g.1519.peg.1492, g.1519.peg.2966